One subsystem of ModelinRefCondition_dtmp (SystemsBioinformatics/cbmpy), a genome-scale metabolic model of an organism or community that the file does not name: 3 reactions.
The model file names no subsystems; reactions are grouped by the subsystem or pathway that their identifiers have in BiGG, VMH, KEGG or MetaCyc, so a group may be only a fragment of its pathway.

reaction | equation | compartment | EC | gene rule | PMID
2C-methyl-D-erythritol 2,4 cyclodiphosphate dehydratase | Nicotinamide adenine dinucleotide phosphate - reduced + 2-C-methyl-D-erythritol 2,4-cyclodiphosphate -> H2O + Nicotinamide adenine dinucleotide phosphate + 1-hydroxy-2-methyl-2-(E)-butenyl 4-diphosphate | cytosol | - | - | -
1-hydroxy-2-methyl-2-(E)-butenyl 4-diphosphate reductase (ipdp) | H+ + Nicotinamide adenine dinucleotide phosphate - reduced + 1-hydroxy-2-methyl-2-(E)-butenyl 4-diphosphate -> H2O + Nicotinamide adenine dinucleotide phosphate + Isopentenyl diphosphate | cytosol | 1.17.1.2 | - | -
1-hydroxy-2-methyl-2-(E)-butenyl 4-diphosphate reductase (dmpp) | H+ + Nicotinamide adenine dinucleotide phosphate - reduced + 1-hydroxy-2-methyl-2-(E)-butenyl 4-diphosphate -> H2O + Nicotinamide adenine dinucleotide phosphate + Dimethylallyl diphosphate | cytosol | 1.17.1.2 | - | -

Subsystem: Terpenoid backbone biosynthesis